C5-Branched dibasic acid metabolism in Lactococcus lactis subsp. cremoris A76
Subsystem of Path2Models BMID000000142711, a genome-scale metabolic model of Lactococcus lactis subsp. cremoris A76. It holds 5 reactions and 8 genes.
The model assigns no subsystems; reactions are grouped by the KEGG pathway of their KEGG reaction, so a group may be only a fragment of its pathway. Arrows are two-way because the pipeline did not curate directions.

reaction | equation | compartment | EC | gene rule | PMID
MNXR15483_i: R03898 | H2O + citraconate(2-) ⇌ D-erythro-3-methylmalate(2-) | intracellular | 4.2.1.35 | llh_6630 or llh_6640 | -
MNXR14719_i: (2R,3S)-3-methylmalate:NAD+ oxidoreductase | NADH(2-) + CO(2) + 2-oxobutanoate ⇌ D-erythro-3-methylmalate(2-) + NAD(+) | intracellular | 1.1.1.85, 1.1.1.n5 | llh_6655 | -
MNXR7636_i: (R)-2-Methylmalate hydro-lyase | H2O + citraconate(2-) ⇌ D-citramalate(2-) | intracellular | 4.2.1.35 | llh_6630 or llh_6640 | -
MNXR392_i: pyruvate:pyruvate acetaldehydetransferase (decarboxylating) | H(+) + 2 pyruvate ⇌ CO(2) + 2-acetyllactate | intracellular | 2.2.1.6, 4.1.3.18 | llh_6605 or llh_6610 or llh_6820 | -
MNXR391_i: 2-Acetolactate carboxy-lyase | H(+) + 2-acetyllactate ⇌ CO(2) + (R)-acetoin | intracellular | 4.1.1.5 | llh_6070 or llh_6580 | -

Genes: llh_6630, llh_6640, llh_6655, llh_6605, llh_6610, llh_6820, llh_6070, llh_6580